Stanieria-Cyanosphaera (paromita98/RECONSTRUCTION-OF-GENOME-SCALE-METABOLIC-MODEL): TRPSYN-PWY2
Organism: Stanieria cyanosphaera
8 reactions and 7 genes.

- NH3 + Chorismate -> H2O + H+ + Pyruvate + Anthranilate in the cytosol. chorismate pyruvate-lyase (amino-accepting; anthranilate-forming) (EC 4.1.3.27), encoded by (NC_019748_1_1767621_1768721 or NC_019748_1_4398080_4396635) and NC_019748_1_239401_238823.
- PRPP + Anthranilate -> PPi + H+ + N-5-phosphoribosyl-anthranilate in the cytosol. N-(5-Phospho-D-ribosyl)anthranilate:pyrophosphate phosphoribosyl-transferase (EC 2.4.2.18), encoded by NC_019748_1_1358723_1359727.
- N-5-phosphoribosyl-anthranilate <-> 1-(2-carboxyphenylamino)-1-deoxyribulose 5-phosphate in the cytosol. N-(5-Phospho-beta-D-ribosyl)anthranilate ketol-isomerase (EC 5.3.1.24), no gene assigned.
- H+ + 1-(2-carboxyphenylamino)-1-deoxyribulose 5-phosphate -> H2O + CO2 + Indoleglycerol phosphate in the cytosol. 1-(2-Carboxyphenylamino)-1-deoxy-D-ribulose-5-phosphate carboxy-lyase(cyclizing) (EC 4.1.1.48), encoded by NC_019748_1_4417842_4417057.
- Indoleglycerol phosphate <-> indol + Glyceraldehyde3-phosphate in the cytosol. (1S,2R)-1-C-(indol-3-yl)glycerol 3-phosphate D-glyceraldehyde-3-phosphate-lyase (EC 4.2.1.20), encoded by NC_019748_1_3375258_3376445.
- L-Serine + indol -> H2O + L-Tryptophan in the cytosol. L-serine hydro-lyase (adding indole; L-tryptophan-forming) (EC 4.2.1.20), encoded by NC_019748_1_3375252_3376442.
- L-Serine + Indoleglycerol phosphate -> H2O + L-Tryptophan + Glyceraldehyde3-phosphate in the cytosol. L-serine hydro-lyase [adding 1-C-(indol-3-yl)glycerol 3-phosphate; L-tryptophan and glyceraldehyde-3-phosphate-forming] (EC 4.2.1.20), encoded by NC_019748_1_3375258_3376445.
- L-Glutamine + Chorismate -> H+ + Pyruvate + L-Glutamate + Anthranilate in the cytosol. Chorismate pyruvate-lyase (amino-accepting) (EC 4.1.3.27), encoded by (NC_019748_1_1767621_1768721 or NC_019748_1_4398080_4396635) and NC_019748_1_239401_238823.

Genes: NC_019748_1_3375252_3376442, NC_019748_1_1767621_1768721, NC_019748_1_4398080_4396635, NC_019748_1_239401_238823, NC_019748_1_1358723_1359727, NC_019748_1_3375258_3376445, NC_019748_1_4417842_4417057